One subsystem of AGORA2 Vagococcus fluvialis bH819, a genome-scale metabolic model of Vagococcus fluvialis bH819, version 2.01: 22 reactions and 14 genes.

- 2-methylbutanoyl-CoA(4-) + dihydrolipoamide ⇌ S-(2-Methylbutanoyl)-dihydrolipoamide + CoA in the cytosol. (S)-2-methylbutanoyl-CoA:enzyme N6-(dihydrolipoyl)lysine S-(2-methylbutanoyl)transferase (EC 2.3.1.168), encoded by FM121_RS10970.
- dihydrolipoamide + Isovaleryl-CoA ⇌ S-(2-Methylbutanoyl)-dihydrolipoamide + CoA in the cytosol. 3-methylbutanoyl-CoA:enzyme N6-(dihydrolipoyl)lysine (EC 2.3.1.168), encoded by FM121_RS10970.
- 2-Methyl-1-hydroxybutyl-TPP + lipoamide ⇌ S-(2-Methylbutanoyl)-dihydrolipoamide + Thiamine diphosphate in the cytosol. LPAMMBT2 (EC 1.2.4.4), encoded by FM121_RS10965 and FM121_RS10960.
- 3-methyl-2-oxobutanoate + H+ + Thiamine diphosphate → 2-Methyl-1-hydroxypropyl-TPP + CO2 in the cytosol. Branched-chain alpha-keto acid dehydrogenase, E1 component, beta subunit (EC 1.2.4.4), encoded by FM121_RS10960 and FM121_RS10965.
- 2-Methyl-1-hydroxypropyl-TPP + lipoamide ⇌ S-(2-Methylpropanoyl)-dihydrolipoamide + Thiamine diphosphate in the cytosol. LPAMMPT (EC 1.2.4.4), encoded by FM121_RS10960 and FM121_RS10965.
- dihydrolipoamide + isobutyryl-CoA(4-) ⇌ S-(2-Methylpropanoyl)-dihydrolipoamide + CoA in the cytosol. 2-methylpropanoyl-coa[c]:enzyme N6-(dihydrolipoyl)lysine (EC 2.3.1.168), encoded by FM121_RS10970.
- 3-methyl-2-oxopentanoate + H+ + Thiamine diphosphate → 2-Methyl-1-hydroxybutyl-TPP + CO2 in the cytosol. 3 methyl 2 oxopentanoate decarboxylase (EC 1.2.4.4), encoded by FM121_RS10960 and FM121_RS10965.
- 4-methyl-2-oxopentanoate + H+ + Thiamine diphosphate → 3-Methyl-1-hydroxybutyl-TPP + CO2 in the cytosol. 4-methyl-2-oxopentanoate decarboxylase (EC 1.2.4.4), encoded by FM121_RS10960 and FM121_RS10965.
- 3-Methyl-1-hydroxybutyl-TPP + lipoamide ⇌ S-(3-Methylbutanoyl)-dihydrolipoamide + Thiamine diphosphate in the cytosol. LPAMMBT (EC 1.2.4.4), encoded by FM121_RS10965 and FM121_RS10960.
- H+ + Pyruvate + Thiamine diphosphate → CO2 + Hydroxy ethyl Thiamin diphosphate in the cytosol. pyruvatethiamin diphosphate acetaldehydetransferase (EC 2.2.1.6), encoded by FM121_RS11735 or ((FM121_RS00700 or FM121_RS06365) and (FM121_RS09685 or FM121_RS00695 or FM121_RS06370)).
- (S)-2-Acetolactate + Thiamine diphosphate ⇌ Hydroxy ethyl Thiamin diphosphate + Pyruvate in the cytosol. 2-Acetolactate pyruvate-lyase (carboxylating) (EC 2.2.1.6), encoded by FM121_RS11735.
- S-Acetyldihydrolipoamide + Thiamine diphosphate → Hydroxy ethyl Thiamin diphosphate + lipoamide in the cytosol. Lipoamide synthase (EC 1.2.4.1), encoded by (FM121_RS06365 or FM121_RS00700) and (FM121_RS06370 or FM121_RS00695 or FM121_RS09685).
- 2-Oxoglutarate + L-isoleucine ⇌ 3-methyl-2-oxopentanoate + L-glutamate in the cytosol. Isoleucine Transaminase (EC 2.6.1.42), encoded by FM121_RS00910.
- 2-Oxoglutarate + L-leucine ⇌ 4-methyl-2-oxopentanoate + L-glutamate in the cytosol. Leucine Transaminase (EC 2.6.1.42, 2.6.1.6, 2.6.1.67), encoded by FM121_RS00910.
- 2-Oxoglutarate + L-valine ⇌ 3-methyl-2-oxobutanoate + L-glutamate in the cytosol. Valine Transaminase (EC 2.6.1.42, 2.6.1.6), encoded by FM121_RS00910.
- H2O + NAD+ + L-valine ⇌ 3-methyl-2-oxobutanoate + H+ + NADH + Ammonium in the cytosol. Valine dehydrogenase (NAD+) (EC 1.4.1.23), encoded by FM121_RS07590.
- H2O + L-leucine + NAD+ → 4-methyl-2-oxopentanoate + H+ + NADH + Ammonium in the cytosol. L-leucine:NAD+ oxidoreductase(deaminating) irreversible, encoded by FM121_RS07590.
- H2O + L-isoleucine + NAD+ → 3-methyl-2-oxopentanoate + H+ + NADH + Ammonium in the cytosol. ile-L[c]:nad[c]+ oxidoreductase(deaminating) irreversible, encoded by FM121_RS07590.
- 2-methylacetoacetyl-CoA(4-) + CoA → Acetyl-CoA + Propanoyl-CoA in the cytosol. 2-Methylacetyl-CoA thiolase (EC 2.3.1.16), encoded by FM121_RS00710.
- 2-methyl-3-oxopropanoate + CoA + NAD+ → CO2 + NADH + Propanoyl-CoA in the cytosol. methylmalonate-semialdehyde dehydrogenase (EC 1.2.1.27), encoded by FM121_RS08130.
- CoA + NAD+ + Propanal → H+ + NADH + Propanoyl-CoA in the cytosol. methylmalonate-semialdehyde dehydrogenase (propanol) (EC 1.2.1.27), encoded by FM121_RS10305.
- CoA + 3-oxopropanoate + NAD+ → Acetyl-CoA + CO2 + NADH in the cytosol. methylmalonate-semialdehyde dehydrogenase (malonic semialdehyde) (EC 1.2.1.27), encoded by FM121_RS08130.

Genes: FM121_RS10970, FM121_RS10960, FM121_RS10965, FM121_RS11735, FM121_RS00700, FM121_RS06365, FM121_RS09685, FM121_RS00695, FM121_RS06370, FM121_RS00910, FM121_RS07590, FM121_RS00710, FM121_RS08130, FM121_RS10305

Subsystem: Valine, leucine, and isoleucine metabolism